One subsystem of MEint2729_SEED_model (celawson87/reverseEcology), a genome-scale metabolic model of an organism or community that the file does not name: 3 reactions and 4 genes.
The model file names no subsystems; reactions are grouped by the subsystem or pathway that their identifiers have in BiGG, VMH, KEGG or MetaCyc, so a group may be only a fragment of its pathway.

1. D-Fructose-1,6-bisphosphate D-glyceraldehyde-3-phosphate-lyase, EC 4.1.2.13
   D-fructose-1,6-bisphosphate <-> Glyceraldehyde3-phosphate + Glycerone-phosphate  (cytosol_0)
   Genes: kb|g.261676.CDS.361

2. 5,10-Methylenetetrahydromethanopterin:coenzyme-F420 oxidoreductase, EC 1.5.99.11
   5,10-Methylenetetrahydromethanopterin + Reduced coenzyme F420 <-> 5-Methyl-H4MPT + Coenzyme F420  (cytosol_0)
   Genes: kb|g.261676.CDS.400 or kb|g.261676.CDS.1243

3. D-Fructose-1,6-bisphosphate 1-phosphohydrolase, EC 3.1.3.11
   H2O + D-fructose-1,6-bisphosphate -> H+ + D-fructose-6-phosphate + Phosphate  (cytosol_0)
   Genes: kb|g.261676.CDS.86

Subsystem: Methane metabolism